Organism: Rattus norvegicus
Category: Metabolic

Summary
A triglyceride (TG, triacylglycerol, TAG, or triacylglyceride) is an ester derived from glycerol and three fatty acids. Triglycerides are the main constituents of body fat in humans and other animals, as well as vegetable fat. They are also present in the blood to enable the bidirectional transference of adipose fat and blood glucose from the liver, and are a major component of human skin oils (Wikipedia). De novo biosynthesis of triglycerides is also known as the phosphatidic acid pathway, and it is mainly associated with the liver and adipose tissue. All membrane-localized enzymes are coloured dark green in the image. First, dihydroxyacetone phosphate (or glycerone phosphate) from glycolysis is used by the cytosolic enzyme glycerol-3-phosphate dehydrogenase [NAD(+)] to synthesize sn-glycerol 3-phosphate. Second, the mitochondrial outer membrane enzyme glycerol-3-phosphate acyltransferase esterifies an acyl-group to the sn-1 position of sn-glycerol 3-phosphate to form 1-acyl-sn-glycerol 3-phosphate (lysophosphatidic acid or LPA). The next three steps are localized to the endoplasmic reticulum membrane. The enzyme 1-acyl-sn-glycerol-3-phosphate acyltransferase converts LPA into phosphatidic acid (1,2-diacyl-sn-glycerol 3-phosphate) by esterifying an acyl-group to the sn-2 position of the glycerol backbone. Next, magnesium-dependent phosphatidate phosphatase catalyzes the conversion of phosphatidic acid into diacylglycerol. Last, the enzyme diacylglycerol O-acyltransferase synthesizes triacylglycerol from diacylglycerol and a fatty acyl-CoA.

Steps
1. NADH + Dihydroxyacetone phosphate + Hydrogen Ion => NAD + Glycerol 3-phosphate; enzyme: Glycerol-3-phosphate dehydrogenase [NAD(+)], cytoplasmic (Gpd1l)
2. alpha-Linolenoyl-CoA + Glycerol 3-phosphate => Coenzyme A + LPA(18:3(9Z,12Z,15Z)/0:0); enzyme: Glycerol-3-phosphate acyltransferase 2, mitochondrial (Gpat2)
3. Transport: LPA(18:3(9Z,12Z,15Z)/0:0) [Mitochondrial Outer Membrane] => LPA(18:3(9Z,12Z,15Z)/0:0) [Endoplasmic Reticulum Membrane]
4. Gondoyl-CoA + LPA(18:3(9Z,12Z,15Z)/0:0) => Coenzyme A + PA(18:3(9Z,12Z,15Z)/20:1(11Z)); enzyme: 1-acylglycerol-3-phosphate O-acyltransferase 1
5. PA(18:3(9Z,12Z,15Z)/20:1(11Z)) + Water => DG(18:3(9Z,12Z,15Z)/20:1(11Z)/0:0) + Phosphate; enzyme: Lipin 2
6. DG(18:3(9Z,12Z,15Z)/20:1(11Z)/0:0) + Erucoyl-CoA => Coenzyme A + TG(18:3(9Z,12Z,15Z)/20:1(11Z)/22:1(13Z)); enzyme: Diacylglycerol O-acyltransferase (Dgat1)

Linked pathways
Glycolysis via Dihydroxyacetone phosphate

Proteins
Glycerol-3-phosphate dehydrogenase [NAD(+)] (Gpd1l, D3ZAP9); Glycerol-3-phosphate acyltransferase 2, mitochondrial (Gpat2, D3ZI76); 1-acylglycerol-3-phosphate O-acyltransferase 1; Lipin 2; Diacylglycerol O-acyltransferase 1 (Dgat1, Q9ERM3)

Metabolites
Coenzyme A; DG(18:3(9Z,12Z,15Z)/20:1(11Z)/0:0); Dihydroxyacetone phosphate; Erucoyl-CoA; Glycerol 3-phosphate; Gondoyl-CoA; Hydrogen Ion; LPA(18:3(9Z,12Z,15Z)/0:0); NAD; NADH; PA(18:3(9Z,12Z,15Z)/20:1(11Z)); Phosphate; TG(18:3(9Z,12Z,15Z)/20:1(11Z)/22:1(13Z)); Water; alpha-Linolenoyl-CoA

Pathway: De Novo Triacylglycerol Biosynthesis TG(18:3(9Z,12Z,15Z)/20:1(11Z)/22:1(13Z)) (SMP0091157, PW092177)